Listeria_monocytogenes_4a_L99 (opencobra/cobratoolbox): NAD metabolism
Organism: Listeria monocytogenes
16 reactions and 12 genes.

1. L-aspartate oxidase (ASPO1), EC 1.4.3.16, 1.4.3.2
   H2O + L-aspartate(1-) + O2 → Ammonium + Hydrogen peroxide + Oxaloacetate  (cytosol)
   Genes: 565047.3.peg.2100

2. L-aspartate oxidase (ASPO5), EC 1.5.99
   Fumarate + L-aspartate(1-) → H+ + Iminoaspartate + Succinate  (cytosol)

3. quinolinate synthase (QULNS), EC 2.5.1.72
   Iminoaspartate + Dihydroxyacetone phosphate → 2 H2O + phosphate + quinolinate(2-)  (cytosol)
   Genes: 565047.3.peg.2102

4. nicotinate-nucleotide diphosphorylase (carboxylating) (NNDPR), EC 2.4.2.19
   2 H+ + 5-Phospho-alpha-D-ribose 1-diphosphate + quinolinate(2-) → CO2 + Diphosphate + Nicotinate D-ribonucleotide  (cytosol)
   Genes: 565047.3.peg.2101

5. nicotinate-nucleotide adenylyltransferase (NNATr), EC 2.7.7.1, 2.7.7.18
   H+ + ATP + Nicotinate D-ribonucleotide → Diphosphate + Deamino-NAD+  (cytosol)
   Genes: 565047.3.peg.1565

6. NAD synthase (nh3) (NADS1), EC 6.3.1.5, 6.3.5.1
   ATP + Ammonium + Deamino-NAD+ → H+ + AMP + Diphosphate + NAD+  (cytosol)
   Genes: 565047.3.peg.1108

7. NAD synthase (glutamine-hydrolysing) (NADS2), EC 6.3.5.1
   H2O + ATP + L-glutamine + Deamino-NAD+ → H+ + AMP + Diphosphate + NAD+ + L-glutamate(1-)  (cytosol)

8. Nicotinate-nucleotide dimethylbenzimidazole phosphoribosyltransferase (NNDMBRT), EC 2.4.2.21
   Nicotinate D-ribonucleotide + 5,6-Dimethylbenzimidazole → H+ + Nicotinate + N1-(5-Phospho-alpha-D-ribosyl)-5,6-dimethylbenzimidazole  (cytosol)

9. NAPRTase (NAPRT), EC 2.4.2.11
   H+ + 5-Phospho-alpha-D-ribose 1-diphosphate + Nicotinate → Diphosphate + Nicotinate D-ribonucleotide  (cytosol)
   Genes: 565047.3.peg.1107

10. Nicotinate D-ribonucleotide phosphohydrolase (NT5C), EC 3.1.3.-, 3.1.3.5
   H2O + Nicotinate D-ribonucleotide → phosphate + Nicotinate D-ribonucleoside  (cytosol)
   Genes: 565047.3.peg.155

11. nucleotide phosphatase (NP1_r), EC 2.4.2.1
   H+ + Nicotinate + alpha-D-Ribose 1-phosphate ⇌ phosphate + Nicotinate D-ribonucleoside  (cytosol)
   Genes: 565047.3.peg.1939 or 565047.3.peg.2036

12. L-aspartate oxidase (ASPO6), EC 1.4.3.16
   L-aspartate(1-) + O2 → H+ + Hydrogen peroxide + Iminoaspartate  (cytosol)
   Genes: 565047.3.peg.2100

13. NAD kinase (NADK), EC 2.7.1.23
   ATP + NAD+ → NADP+ + H+ + ADP  (cytosol)
   Genes: 565047.3.peg.1670 or 565047.3.peg.994

14. NAD kinase (dTTP) (NADK2), EC 2.7.1.23
   NAD+ + dTTP → NADP+ + H+ + dTDP  (cytosol)
   Genes: 565047.3.peg.1670 or 565047.3.peg.994

15. purine-nucleoside phosphorylase (PNP), EC 2.4.2, 2.4.2.1
   phosphate + N-Ribosylnicotinamide ⇌ H+ + Nicotinamide + alpha-D-Ribose 1-phosphate  (cytosol)
   Genes: 565047.3.peg.2036 or (565047.3.peg.1939 or 565047.3.peg.2036)

16. nicotinamidase (NNAM), EC 3.5.1.19
   H2O + Nicotinamide → Ammonium + Nicotinate  (cytosol)
   Genes: 565047.3.peg.2605

Genes: 565047.3.peg.2100, 565047.3.peg.1670, 565047.3.peg.994, 565047.3.peg.1108, 565047.3.peg.1107, 565047.3.peg.2605, 565047.3.peg.1565, 565047.3.peg.2101, 565047.3.peg.1939, 565047.3.peg.2036, 565047.3.peg.155, 565047.3.peg.2102